# Taurine and hypotaurine metabolism - Geobacter sp. FeAm09
KEGG pathway gef00430
Organism: Geobacter sp. FeAm09 (Prokaryotes > Bacteria > Thermodesulfobacteriota > Geobacter)
Derived from the reference map by orthology, which does not show that the pathway is active here.
Class: Metabolism > Metabolism of other amino acids

Phosphate acetyltransferase-acetate kinase pathway, acetyl-CoA => acetate (module M00579, complete in this genome):
(1) Acetyl-CoA <=> Acetyl phosphate. Acetyl-CoA + Orthophosphate <=> CoA + Acetyl phosphate (R00230, EC 2.3.1.8). Catalysed by phosphate acetyltransferase: pta (FO488_06110).
(2) Acetyl phosphate <=> Acetate. ATP + Acetate <=> ADP + Acetyl phosphate (R00315, EC 2.7.2.1). Catalysed by acetate kinase: FO488_03305, FO488_08045.

Modules complete in this genome:
  Phosphate acetyltransferase-acetate kinase pathway, acetyl-CoA => acetate (M00579)
